Alanine, aspartate and glutamate metabolism - Candidatus Carsonella ruddii PC
KEGG pathway crv00250
Organism: Candidatus Carsonella ruddii PC (Prokaryotes > Bacteria > other Gammaproteobacteria > Carsonella)
The steps and any description are KEGG's general ones. This genome's genes are matched to them by orthology.
Class: Metabolism > Amino acid metabolism

[Reactions]
- L-Glutamine => Ammonia + L-Glutamate. L-Glutamine + H2O <=> L-Glutamate + Ammonia (R00256, EC 6.3.5.5). Catalysed by carbamoyl-phosphate synthase large subunit: carB (A357_079); carbamoyl-phosphate synthase small subunit: carA-2 (A357_078).
- L-Glutamine => Carbamoyl phosphate. 2 ATP + L-Glutamine + HCO3- + H2O <=> 2 ADP + Orthophosphate + L-Glutamate + Carbamoyl phosphate (R00575, EC 6.3.5.5). Catalysed by carbamoyl-phosphate synthase large subunit: carB; carbamoyl-phosphate synthase small subunit: carA-2.
- (S)-1-Pyrroline-5-carboxylate <=> L-Glutamate. (S)-1-Pyrroline-5-carboxylate + NAD+ + 2 H2O <=> L-Glutamate + NADH + H+ (R00707, EC 1.2.1.88). Catalysed by RHH-type transcriptional regulator, proline utilization regulon repressor / proline dehydrogenase / delta 1-pyrroline-5-carboxylate dehydrogenase: putA (A357_094).
- (S)-1-Pyrroline-5-carboxylate <=> L-Glutamate. (S)-1-Pyrroline-5-carboxylate + NADP+ + 2 H2O <=> L-Glutamate + NADPH + H+ (R00708, EC 1.2.1.88). Catalysed by RHH-type transcriptional regulator, proline utilization regulon repressor / proline dehydrogenase / delta 1-pyrroline-5-carboxylate dehydrogenase: putA.
- L-Aspartate => N-(L-Arginino)succinate. ATP + L-Citrulline + L-Aspartate <=> AMP + Diphosphate + N-(L-Arginino)succinate (R01954, EC 6.3.4.5). Catalysed by argininosuccinate synthase: argG (A357_0124).

[Compounds on the reference map, across all species]
Ammonia; Pyruvate; L-Glutamate; 2-Oxoglutarate; Oxaloacetate; L-Alanine; Succinate; L-Aspartate; L-Glutamine; Fumarate; L-Asparagine; Citrate; Carbamoyl phosphate; Succinate semialdehyde; 4-Aminobutanoate; D-Glucosamine 6-phosphate; D-Aspartate; N-Carbamoyl-L-aspartate; 2-Oxoglutaramate; N-Acetyl-L-aspartate; 2-Oxosuccinamate; 5-Phosphoribosylamine; N-(L-Arginino)succinate; N6-(1,2-Dicarboxyethyl)-AMP; (S)-1-Pyrroline-5-carboxylate; N-Acetylaspartylglutamate; beta-Citryl-L-glutamate; N-Acetylaspartylglutamylglutamate
